AGORA2 Escherichia coli MS 200 1: Purine synthesis
Organism: Escherichia coli MS 200 1
13 reactions and 15 genes.

1. adenylsuccinate lyase (ADSL1r), EC 4.3.2.2
   N6-(1,2-Dicarboxyethyl)-AMP <=> AMP + Fumarate  (cytosol)
   Genes: (HMPREF9553_RS14020 or WP_000423742.1) or (HMPREF9553_RS14020 or WP_000423742.1)

2. adenylosuccinate lyase (ADSL2r), EC 4.3.2.2
   (S)-2-[5-Amino-1-(5-phospho-D-ribosyl)imidazole-4-carboxamido]succinate <=> 5-Amino-1-(5-Phospho-D-ribosyl)imidazole-4-carboxamide + Fumarate  (cytosol)
   Genes: (HMPREF9553_RS14020 or WP_000423742.1) or (HMPREF9553_RS14020 or WP_000423742.1)

3. Phosphoribosylaminoimidazolecarboxamide Formyltransferase (AICART), EC 2.1.2.3
   10-Formyltetrahydrofolate + 5-Amino-1-(5-Phospho-D-ribosyl)imidazole-4-carboxamide <=> 5-Formamido-1-(5-phospho-D-ribosyl)imidazole-4-carboxamide + 5,6,7,8-Tetrahydrofolate  (cytosol)
   Genes: 749550.3.2683_12.peg

4. IMP Cyclohydrolase (IMPC), EC 2.1.2.3, 3.5.4.10
   H2O + IMP <=> 5-Formamido-1-(5-phospho-D-ribosyl)imidazole-4-carboxamide  (cytosol)
   Genes: 749550.3.2683_12.peg

5. Glutamine Phosphoribosyldiphosphate Amidotransferase (GLUPRT), EC 2.4.2.14
   L-glutamine + H2O + 5-Phospho-alpha-D-ribose 1-diphosphate => L-glutamate + Diphosphate + 5-Phospho-beta-D-ribosylamine  (cytosol)
   Genes: 749550.3.1524.peg

6. phosphoribosylglycinamide synthetase (PRAGS), EC 6.3.4.13
   ATP + Glycine + 5-Phospho-beta-D-ribosylamine => ADP + N1-(5-Phospho-D-ribosyl)glycinamide + H+ + phosphate  (cytosol)
   Genes: 749550.3.2684.peg

7. phosphoribosylglycinamide formyltransferase, irreversible (GARFTi), EC 2.1.2.2
   10-Formyltetrahydrofolate + N1-(5-Phospho-D-ribosyl)glycinamide => N2-Formyl-N1-(5-phospho-D-ribosyl)glycinamide + H+ + 5,6,7,8-Tetrahydrofolate  (cytosol)
   Genes: 749550.3.1900_4.peg or 749550.3.5014_3.peg

8. Phosphoribosylformylglycinamidine Synthase (PRFGS), EC 6.3.5.3
   ATP + N2-Formyl-N1-(5-phospho-D-ribosyl)glycinamide + L-glutamine + H2O => ADP + 2-(Formamido)-N1-(5-phospho-D-ribosyl)acetamidine + L-glutamate + H+ + phosphate  (cytosol)
   Genes: 749550.3.407_5_6.peg or 749550.3.407_5_6.peg

9. phosphoribosylaminoimidazole synthase (PRAIS), EC 6.3.3.1
   ATP + 2-(Formamido)-N1-(5-phospho-D-ribosyl)acetamidine => ADP + 5-amino-1-(5-phospho-D-ribosyl)imidazole + 2 H+ + phosphate  (cytosol)
   Genes: 749550.3.5013_8.peg

10. Phosphoribosylaminoimidazole carboxylase (AIRC4), EC 4.1.1.21
   5-amino-1-(5-phospho-D-ribosyl)imidazole + ATP + Bicarbonate => 5-amino-1-(5-phospho-D-ribosyl)imidazole-4-carboxylate + ADP + H+ + phosphate  (cytosol)
   Genes: 749550.3.4651_22.peg or 749550.3.4652_9.peg

11. phosphoribosylaminoimidazolesuccinocarboxamide synthase (PRASCSi), EC 6.3.2.6
   5-amino-1-(5-phospho-D-ribosyl)imidazole-4-carboxylate + L-aspartate + ATP => (S)-2-[5-Amino-1-(5-phospho-D-ribosyl)imidazole-4-carboxamido]succinate + ADP + H+ + phosphate  (cytosol)
   Genes: 749550.3.5000_10.peg

12. GAR transformylase-T (GART), EC 2.1.2.-
   ATP + Formate + N1-(5-Phospho-D-ribosyl)glycinamide => ADP + N2-Formyl-N1-(5-phospho-D-ribosyl)glycinamide + H+ + phosphate  (cytosol)
   Genes: WP_000173462.1 or HMPREF9553_RS14655

13. Insosine Kinase (INSK), EC 2.7.1.73
   ATP + Inosine => ADP + H+ + IMP  (cytosol)
   Genes: HMPREF9553_RS01375

Genes: HMPREF9553_RS14020, WP_000423742.1, 749550.3.2683_12.peg, 749550.3.4651_22.peg, 749550.3.4652_9.peg, 749550.3.1900_4.peg, 749550.3.5014_3.peg, WP_000173462.1, HMPREF9553_RS14655, 749550.3.1524.peg, HMPREF9553_RS01375, 749550.3.2684.peg, 749550.3.5013_8.peg, 749550.3.5000_10.peg, 749550.3.407_5_6.peg